blankName (saracardoso/Metabolic_Models): Nicotinate and nicotinamide metabolism
Organism: Homo sapiens
32 reactions and 48 genes.

1. MAR00712, EC 1.1.1.42
   isocitrate + NADP+ => AKG + CO2 + NADPH  (peroxisome)
   Genes: IDH1 or IDH2
   Evidence: PMID 15173171, 10521434 Closed in the default model.

2. MAR03992, EC 1.6.2.2
   2 ferricytochrome B5 + NADH => 2 ferrocytochrome B5 + H+ + NAD+  (cytosol)
   Genes: CYB5R4 or CYB5R3 or CYB5R1 or CYB5R2 or CYB5R5
   Evidence: PMID 2500149, 6841358, 7294831, 8143727 Closed in the default model.

3. MAR04228, EC 1.13.11.6
   3-hydroxyanthranilate + O2 => 2-amino-3-carboxymuconate semialdehyde + H+  (cytosol)
   Genes: HAAO
   Evidence: PMID 12007609

4. MAR04263, EC 3.6.1.22
   H2O + NAD+ => AMP + 2 H+ + nicotinamide D-ribonucleotide  (cytosol)
   Genes: NUDT12

5. MAR04259, EC 3.5.1.42
   H2O + nicotinamide D-ribonucleotide => H+ + NH3 + nicotinate ribonucleotide  (cytosol)
   Evidence: PMID 7021549 Closed in the default model.

6. MAR04252, EC 3.1.3.5
   H2O + nicotinate ribonucleotide => nicotinate D-ribonucleoside + Pi  (cytosol)
   Genes: ACP3 or NT5C2 or NT5C1A or NT5C3A or NT5C or NT5E or NT5C3B or RBAK or NT5C1B or NT5M or NT5C1B-RDH14
   Evidence: PMID 11690631, 17405878, 6284244, 7999131 Closed in the default model.

7. MAR04253
   ATP + nicotinate D-ribonucleoside => ADP + H+ + nicotinate ribonucleotide  (cytosol)
   Genes: NMRK2 or NMRK1 Closed in the default model.

8. MAR04254, EC 2.4.2.11
   H+ + nicotinate + PRPP <=> nicotinate ribonucleotide + PPi  (cytosol)
   Genes: NAPRT
   Evidence: PMID 17604275

9. MAR04257, EC 2.7.7.1, 2.7.7.18
   ATP + H+ + nicotinate ribonucleotide <=> deamido-NAD + PPi  (cytosol)
   Genes: NMNAT2 or NMNAT3 or NMNAT1

10. MAR04255, EC 3.6.1.22, 3.6.1.9
   deamido-NAD + H2O => AMP + 2 H+ + nicotinate ribonucleotide  (cytosol)
   Genes: NUDT12 or ENPP3 or ENPP1
   Evidence: PMID 11579996, 11946484 Closed in the default model.

11. MAR04260, EC 6.3.5.1
   ATP + deamido-NAD + glutamine + H2O => AMP + glutamate + H+ + NAD+ + PPi  (cytosol)
   Genes: NADSYN1
   Evidence: PMID 11947665, 12547821, 2107886

12. MAR04261, EC 6.3.5.1
   ATP + deamido-NAD + NH3 => AMP + NAD+ + PPi  (cytosol)
   Genes: NADSYN1

13. MAR04662, EC 2.4.2.1
   nicotinate D-ribonucleoside + Pi => H+ + nicotinate + ribose-1-phosphate  (cytosol)
   Genes: PNP
   Evidence: PMID 2301, 37803 Closed in the default model.

14. MAR08791, EC 2.4.2.1
   H+ + nicotinamide + ribose-1-phosphate => nicotinamide ribonucleoside + Pi  (cytosol)
   Genes: PNP Closed in the default model.

15. MAR04265, EC 2.7.1.22
   ATP + nicotinamide ribonucleoside => ADP + H+ + nicotinamide D-ribonucleotide  (cytosol)
   Genes: NMRK2 or NMRK1 Closed in the default model.

16. MAR04262, EC 2.4.2.12
   nicotinamide D-ribonucleotide + PPi <=> H+ + nicotinamide + PRPP  (cytosol)
   Genes: NAMPT
   Evidence: PMID 12555668, 1443581, 14612543, 4344987, 6176238

17. MAR07676, EC 2.1.1.1
   nicotinamide + SAM => 1-methylnicotinamide + SAH  (cytosol)
   Genes: NNMT

18. MAR04251, EC 2.4.2.19
   2 H+ + PRPP + quinolinate => CO2 + nicotinate ribonucleotide + PPi  (cytosol)
   Genes: QPRT
   Evidence: PMID 17868694

19. MAR04264, EC 3.1.3.5
   H2O + nicotinamide D-ribonucleotide => nicotinamide ribonucleoside + Pi  (cytosol)
   Genes: ACP3 or NT5C2 or NT5C1A or NT5C3A or NT5C or NT5E or NT5C3B or NT5C1B or NT5M or NT5C1B-RDH14 Closed in the default model.

20. Nicotinamide-Nucleotide Adenylyltransferase, EC 2.7.4.6
   ATP + H+ + nicotinamide D-ribonucleotide => NAD+ + PPi  (cytosol)
   Genes: NMNAT2 or NMNAT3 Closed in the default model.

21. MAR04267, EC 2.7.7.1
   ATP + H+ + nicotinamide D-ribonucleotide => NAD+ + PPi  (mitochondria)
   Genes: NMNAT2 or NMNAT3 or NMNAT1 Closed in the default model.

22. MAR04269, EC 2.7.1.23
   ATP + NAD+ => ADP + H+ + NADP+  (cytosol)
   Genes: NADK or NADK2
   Evidence: PMID 11594753

23. MAR04270, EC 3.1.3.2
   H2O + NADP+ => NAD+ + Pi  (cytosol)
   Genes: ACP3 or ACP5 or ACP4 or ACP1 or PXYLP1 or ACP6 or ACP7

24. MAR04276, EC 2.7.7.1
   ATP + H+ + nicotinate ribonucleotide => deamido-NAD + PPi  (nucleus)
   Genes: NMNAT1 Closed in the default model.

25. MAR04278, EC 6.3.5.1
   ATP + deamido-NAD + NH3 => AMP + NAD+ + PPi  (nucleus)
   Genes: NADSYN1

26. MAR07142, EC 3.2.2.5
   H2O + NAD+ => ADP-ribose + H+ + nicotinamide  (extracellular)
   Genes: CD38 or BST1 Closed in the default model.

27. MAR07143, EC 3.2.2.5
   H2O + NAD+ => ADP-ribose + H+ + nicotinamide  (cytosol)
   Genes: CD38 or BST1

28. MAR07623, EC 2.4.2.31
   [protein]-L-arginine + NAD+ => [protein]-omega-N-(ADP-D-ribosyl)-L-arginine + H+ + nicotinamide  (cytosol)
   Genes: SIRT6 or ART4 or ART1 or ART3 or ART5 Closed in the default model.

29. MAR07625, EC 2.4.2.31
   [protein]-L-arginine + H2O + NAD+ => [protein] + H+ + N(omega)-(ADP-D-ribosyl)-L-arginine + nicotinamide  (cytosol)
   Genes: SIRT6 or ART4 or ART1 or ART3 or ART5 Closed in the default model.

30. MAR07627, EC 3.2.2.5
   H2O + NADP+ => ADP-ribose-2-phosphate + H+ + nicotinamide  (cytosol)
   Genes: CD38 or BST1 Closed in the default model.

31. MAR08788, EC 3.2.2.5
   H2O + NADP+ => ADP-ribose-2-phosphate + H+ + nicotinamide  (extracellular)
   Genes: CD38 or BST1

32. MAR08790, EC 2.7.7.1
   ATP + H+ + nicotinamide D-ribonucleotide => NAD+ + PPi  (nucleus)
   Genes: NMNAT1 Closed in the default model.

Genes: IDH1, IDH2, CYB5R4, CYB5R3, CYB5R1, CYB5R2, CYB5R5, HAAO, QPRT, ACP3, NT5C2, NT5C1A, NT5C3A, NT5C, NT5E, NT5C3B, RBAK, NT5C1B, NT5M, NT5C1B-RDH14, NMRK2, NMRK1, NAPRT, NUDT12, ENPP3, ENPP1, NMNAT2, NMNAT3, NMNAT1, NADSYN1, NAMPT, NADK, NADK2, ACP5, ACP4, ACP1, PXYLP1, ACP6, ACP7, PNP, CD38, BST1, SIRT6, ART4, ART1, ART3, ART5, NNMT